One subsystem of iCyh755 (Fxe/biomodels), a genome-scale metabolic model of an organism or community that the file does not name: 3 reactions and 1 gene.
The model file names no subsystems; reactions are grouped by the subsystem or pathway that their identifiers have in BiGG, VMH, KEGG or MetaCyc, so a group may be only a fragment of its pathway.

- 2-Oxoglutarate + L-Leucine <-> L-Glutamate + 4MOP in the cytosol. L-Leucine:2-oxoglutarate aminotransferase (EC 2.6.1.42), encoded by Cyan8802_3298.
- 2-Oxoglutarate + L-Valine <-> L-Glutamate + 3-Methyl-2-oxobutanoate in the cytosol. L-Valine:2-oxoglutarate aminotransferase (EC 2.6.1.42), encoded by Cyan8802_3298.
- 2-Oxoglutarate + L-Isoleucine <-> L-Glutamate + 3MOP in the cytosol. L-Isoleucine:2-oxoglutarate aminotransferase (EC 2.6.1.42), encoded by Cyan8802_3298.

Subsystem: Valine, leucine and isoleucine degradation